Porphyrin and chlorophyll metabolism in an organism or community that the file does not name
Subsystem of ModelinRefCondition_gam6p_c (bgoli/cbmpy-dev), a genome-scale metabolic model of an organism or community that the file does not name. It holds 19 reactions.
The model file names no subsystems; reactions are grouped by the subsystem or pathway that their identifiers have in BiGG, VMH, KEGG or MetaCyc, so a group may be only a fragment of its pathway.

reaction | equation | compartment | EC | gene rule | PMID
PC6AR: precorrin-6A reductase | H+ + NADPH + Precorrin 6A -> NADP+ + Precorrin 6B | cytosol | 1.3.1.54 | - | -
PC6YM: precorrin-6Y C5,15-methyltransferase (decarboxylating) | 2 S-Adenosyl-L-methionine + Precorrin 6B -> 2 H+ + CO2 + 2 S-Adenosyl-L-homocysteine + Precorrin 8 | cytosol | 2.1.1.132 | - | -
R05224: Hydrogenobyrinate  <=> Hydrogenobyrinate a,c diamide | 2 ATP + H2O + 2 L-Glutamine + Reduced ferredoxin + Hydrogenobyrinate -> 2 ADP + H+ + Diphosphate + 2 L-Glutamate + Oxidized ferredoxin + Hydrogenobyrinate a,c diamide | cytosol | - | - | -
CHPHYS: chlorophyll a synthase | H+ + Chlorophyllide a + Phytyl diphosphate -> Diphosphate + Chlorophyll a | cytosol | 2.5.1.62 | - | -
PC20M: precorrin-2 C20-methyltransferase | S-Adenosyl-L-methionine + dihydrosirohydrochlorin -> H+ + S-Adenosyl-L-homocysteine + Precorrin 3 A | cytosol | 2.1.1.130 | - | -
R05217: Precorrin 3A + Oxygen <=> Precorrin 3B | H+ + 0.5 O2 + Precorrin 3 A -> Precorrin 3B | cytosol | - | - | -
PC17M: precorrin-3B C17-methyltransferase | S-Adenosyl-L-methionine + Precorrin 3B -> 3 H+ + S-Adenosyl-L-homocysteine + Precorrin 4 | cytosol | 2.1.1.131 | - | -
PC11M: precorrin-4 C11-methyltransferase | S-Adenosyl-L-methionine + Precorrin 4 -> H+ + S-Adenosyl-L-homocysteine + Precorrin 5 | cytosol | 2.1.1.133 | - | -
CYRDAAT: cob(I)yrinic acid a,c-diamide adenosyltransferase | ATP + H+ + Cob(I)yrinate a,c diamide -> Adenosyl cobyrinate diamide + Inorganic triphosphate | cytosol | 2.5.1.17 | - | -
UPPDC2: uroporphyrinogen decarboxylase (uroporphyrinogen I) | 4 H+ + Uroporphyrinogen I -> 4 CO2 + Coproporphyrinogen I | cytosol | 4.1.1.37 | - | -
MPML: Mg-protoporphyrin IX magnesium-lyase | ATP + H2O + Protoporphyrin + magnesium <-> ADP + 3 H+ + Phosphate + Magnesium protoporphyrin | cytosol | 6.6.1.1 | - | -
MPOMT: S-adenosyl-L-methionine_magnesium-protoporphyrin-IX O-methyltransferase | S-Adenosyl-L-methionine + Magnesium protoporphyrin -> S-Adenosyl-L-homocysteine + Magnesium protoporphyrin monomethyl ester | cytosol | 2.1.1.11 | - | -
MPOMC2: magnesium-protoporphyrin-IX 13-monomethyl ester,NADPH_h2o oxidoreductase (hydroxylating) | H2O + NADP+ + Magnesium protoporphyrin monomethyl ester -> H+ + NADPH + 13(1)-Hydroxy-magnesium-protoporphyrin IX 13-monomethyl ester | cytosol | - | - | -
MPOMMM: magnesium-protoporphyrin-IX 13-monomethyl ester,NADPH_oxygen oxidoreductase (hydroxylating) | H+ + O2 + NADPH + 13(1)-Hydroxy-magnesium-protoporphyrin IX 13-monomethyl ester -> 2 H2O + NADP+ + 13(1)-Oxo-magnesium-protoporphyrin IX 13-monomethyl ester | cytosol | 1.14.13.81 | - | -
MPOMOR: magnesium-protoporphyrin-IX 13-monomethyl ester NADPH_oxygen oxidoreductase (hydroxylating) | H+ + O2 + NADPH + 13(1)-Oxo-magnesium-protoporphyrin IX 13-monomethyl ester -> 2 H2O + NADP+ + Divinylprotochlorophyllide | cytosol | 1.14.13.81 | - | -
DVOCHR: divinyl protochlorophyllide a 8-vinyl-reductase | H+ + NADPH + Divinylprotochlorophyllide -> NADP+ + Protochlorophyllide | cytosol | 1.3.1.75 | - | -
MPOMOR2: magnesium-protoporphyrin-IX 13-monomethyl ester,NADPH | NADP+ + 13(1)-Oxo-magnesium-protoporphyrin IX 13-monomethyl ester -> H+ + NADPH + Divinylprotochlorophyllide | cytosol | - | - | -
MPOMMM2: magnesium-protoporphyrin-IX 13-monomethyl ester,NADPH | NADP+ + 13(1)-Hydroxy-magnesium-protoporphyrin IX 13-monomethyl ester -> H+ + NADPH + 13(1)-Oxo-magnesium-protoporphyrin IX 13-monomethyl ester | cytosol | - | - | -
MPOMC1: magnesium-protoporphyrin-IX 13-monomethyl ester,NADPH_oxygen oxidoreductase (hydroxylating) | H+ + O2 + NADPH + Magnesium protoporphyrin monomethyl ester -> H2O + NADP+ + 13(1)-Hydroxy-magnesium-protoporphyrin IX 13-monomethyl ester | cytosol | 1.14.13.81 | - | -